Holdemania_filiformis_VPI_J1_31B_1_DSM_12042 (opencobra/cobratoolbox): Pyrimidine synthesis
Organism: Holdemania filiformis
25 reactions and 18 genes.

1. carbamoyl-phosphate synthase (glutamine-hydrolysing), EC 6.3.5.5
   H2O + 2 ATP + Bicarbonate + L-glutamine => 2 H+ + L-glutamate(1-) + phosphate + 2 ADP + Carbamoyl phosphate  (cytosol)
   Genes: 545696.5.peg.1229 and 545696.5.peg.1230

2. aspartate carbamoyltransferase, EC 2.1.3.2
   L-aspartate(1-) + Carbamoyl phosphate => H+ + phosphate + N-Carbamoyl-L-aspartate  (cytosol)
   Genes: 545696.5.peg.1227

3. dihydroorotase, EC 3.5.2.3
   H2O + (S)-dihydroorotate <=> H+ + N-Carbamoyl-L-aspartate  (cytosol)
   Genes: 545696.5.peg.1228

4. CTP synthase (glutamine), EC 6.3.4.2
   H2O + ATP + L-glutamine + UTP => 2 H+ + L-glutamate(1-) + phosphate + ADP + CTP  (cytosol)
   Genes: 545696.5.peg.237

5. dihydoorotic acid dehydrogenase (quinone8)
   (S)-dihydroorotate + Ubiquinone-8 => Orotate + Ubiquinol-8  (cytosol)
   Genes: 545696.5.peg.1231 and 545696.5.peg.1232 and 545696.5.peg.2723

6. Orotidine-5'-phosphate pyrophosphate phosphoribosyltransferase
   5-Phospho-alpha-D-ribose 1-diphosphate + Orotate => Diphosphate + Orotidine 5'-phosphate  (cytosol)
   Genes: 545696.5.peg.1234

7. orotidine-5'-phosphate decarboxylase, EC 4.1.1.23
   H+ + Orotidine 5'-phosphate => CO2 + UMP  (cytosol)
   Genes: 545696.5.peg.1233

8. dihydroorotic acid (menaquinone-8)
   Menaquinone 8 + (S)-dihydroorotate => Orotate + Menaquinol 8  (cytosol)
   Genes: 545696.5.peg.1231 and 545696.5.peg.1232

9. Fumarate dependent DHORD, EC 1.3.98.1
   Fumarate + (S)-dihydroorotate => Orotate + Succinate  (cytosol)

10. (S)-Dihydroorotateoxygen oxidoreductase, EC 1.3.99.11
   (S)-dihydroorotate + O2 => Orotate + Hydrogen peroxide  (cytosol)
   Genes: 545696.5.peg.1231 and 545696.5.peg.1232 and 545696.5.peg.2723

11. uridine kinase (ATP:Uridine), EC 2.7.1.213, 2.7.1.48
   ATP + Uridine => H+ + UMP + ADP  (cytosol)
   Genes: 545696.5.peg.1991 or 545696.5.peg.2859

12. cytidine kinase (dCTP:Cytidine)
   dCTP + Cytidine => H+ + dCDP + CMP  (cytosol)
   Genes: 545696.5.peg.2859

13. cytidine kinase (dUTP:Cytidine)
   dUTP + Cytidine => H+ + dUDP + CMP  (cytosol)
   Genes: 545696.5.peg.2859

14. cytidine kinase (dATP:Cytidine)
   dATP + Cytidine => H+ + dADP + CMP  (cytosol)
   Genes: 545696.5.peg.2859

15. cytidine kinase (dGTP:Cytidine)
   dGTP + Cytidine => H+ + dGDP + CMP  (cytosol)
   Genes: 545696.5.peg.2859

16. cytidine kinase (dTTP:Cytidine)
   dTTP + Cytidine => H+ + dTDP + CMP  (cytosol)
   Genes: 545696.5.peg.2859

17. uridine kinase (GTP:Uridine), EC 2.7.1.48
   GTP + Uridine => H+ + UMP + GDP  (cytosol)
   Genes: 545696.5.peg.1991 or 545696.5.peg.2859

18. Uridine kinase (ITP:Uridine), EC 2.7.1.48
   Uridine + ITP(3-) => H+ + UMP + IDP(3-)  (cytosol)
   Genes: 545696.5.peg.1991 or 545696.5.peg.2859

19. uridine kinase (UTP:Uridine)
   UTP + Uridine => H+ + UMP + UDP  (cytosol)
   Genes: 545696.5.peg.2859

20. uridine kinase (dCTP:Uridine)
   dCTP + Uridine => H+ + UMP + dCDP  (cytosol)
   Genes: 545696.5.peg.2859

21. uridine kinase (dUTP:Uridine)
   dUTP + Uridine => H+ + UMP + dUDP  (cytosol)
   Genes: 545696.5.peg.2859

22. uridine kinase (dATP:Uridine)
   dATP + Uridine => H+ + UMP + dADP  (cytosol)
   Genes: 545696.5.peg.2859

23. uridine kinase (dGTP:Uridine)
   dGTP + Uridine => H+ + UMP + dGDP  (cytosol)
   Genes: 545696.5.peg.2859

24. uridine kinase (dTTP:Uridine)
   dTTP + Uridine => H+ + UMP + dTDP  (cytosol)
   Genes: 545696.5.peg.2859

25. yUMP synthetase
   alpha-D-Ribose 5-phosphate + uracil <=> H2O + Pseudouridine 5-phosphate  (cytosol)
   Genes: (545696.5.peg.1498 and 545696.5.peg.1873) or (545696.5.peg.1562 and 545696.5.peg.2569 and 545696.5.peg.3087) or (545696.5.peg.2569 and 545696.5.peg.3087 and 545696.5.peg.3265)